Lipopolysaccharide biosynthesis in Escherichia coli EC4448
Subsystem of AGORA2 Escherichia coli EC4448, a genome-scale metabolic model of Escherichia coli EC4448, version 2.01. It holds 30 reactions and 33 genes.

- D-Arabinose 5-phosphate + Water + Phosphoenolpyruvate <-> 3-Deoxy-D-manno-octulosonate 8-phosphate + hydrogenphosphate in the cytosol. 3-deoxy-D-manno-octulosonic-acid 8-phosphate synthease, reversible (EC 2.5.1.55), encoded by ECEC4448_RS09525.
- Water + 3-Deoxy-D-manno-octulosonate 8-phosphate -> 3-Deoxy-D-manno-2-octulosonate + hydrogenphosphate in the cytosol. 3-deoxy-manno-octulosonate-8-phosphatase (EC 3.1.3.45), encoded by ECEC4448_RS22075.
- CTP + 3-Deoxy-D-manno-2-octulosonate -> CMP-3-deoxy-D-manno-octulosonate + Diphosphate in the cytosol. 3-deoxy-manno-octulosonate cytidylyltransferase (EC 2.7.7.38), encoded by (WP_000011613.1 or ECEC4448_RS06135) or (WP_000890958.1 or ECEC4448_RS01625 or WP_000922446.1 or ECEC4448_RS10855).
- CMP-3-deoxy-D-manno-octulosonate + KDO-lipid IV(A) <-> CMP + proton + KDO(2)-lipid IV(A) in the cytosol. 3-deoxy-D-manno-octulosonic acid transferase (EC 2.4.99.13), no gene assigned.
- Dodecanoyl-ACP (n-C12:0ACP) + KDO(2)-lipid IV(A) -> acyl carrier protein + KDO(2)-lipid IV(A) with laurate in the cytosol. Endotoxin Synthesis (lauroyl transferase) (EC 2.3.1.-), encoded by ECEC4448_RS13640 or ECEC4448_RS08055 or ECEC4448_RS00665 or ECEC4448_RS17800.
- KDO(2)-lipid IV(A) with laurate + Myristoyl-ACP (n-C14:0ACP) -> acyl carrier protein + KDO(2)-lipid (A) in the cytosol. Endotoxin Synthesis (myristoyl transferase) (EC 2.3.1.-), no gene assigned.
- ADP-L-glycero-D-manno-heptose + KDO(2)-lipid (A) -> ADP + proton + heptosyl-kdo2-lipidA in the cytosol. heptosyltransferase I (LPS core synthesis) (EC 2.4.1.-), encoded by ECEC4448_RS24345.
- ADP-L-glycero-D-manno-heptose + heptosyl-kdo2-lipidA -> ADP + proton + heptosyl-heptosyl-kdo2-lipidA in the cytosol. heptosyltransferase II (LPS core synthesis) (EC 2.4.1.-), encoded by ECEC4448_RS24340.
- ATP + heptosyl-heptosyl-kdo2-lipidA -> ADP + proton + phospho-heptosyl-heptosyl-kdo2-lipidA in the cytosol. LPS heptose kinase I (LPS core synthesis) (EC 2.7.1.166), encoded by ECEC4448_RS24375.
- ADP-L-glycero-D-manno-heptose + phospho-heptosyl-heptosyl-kdo2-lipidA -> ADP + proton + heptosyl-phospho-heptosyl-heptosyl-kdo2-lipidA in the cytosol. heptosyltransferase III (LPS core synthesis) (EC 2.4.1.-), encoded by ECEC4448_RS24385.
- ATP + heptosyl-phospho-heptosyl-heptosyl-kdo2-lipidA -> ADP + proton + phospho-heptosyl-phospho-heptosyl-heptosyl-kdo2-lipidA in the cytosol. LPS heptose kinase II (LPS core synthesis) (EC 2.7.1.167), encoded by ECEC4448_RS24365.
- CMP-3-deoxy-D-manno-octulosonate + phospho-heptosyl-phospho-heptosyl-heptosyl-kdo2-lipidA -> CMP + proton + kdo-phospho-heptosyl-phospho-heptosyl-heptosyl-kdo2-lipidA in the cytosol. 3-deoxy-D-manno-octulosonic acid transferase III (LPS core biosynthesis) (EC 2.4.99.12), no gene assigned.
- dTDP-L-rhamnose + kdo-phospho-heptosyl-phospho-heptosyl-heptosyl-kdo2-lipidA -> dTDP + proton + inner core oligosaccharide lipid A (E coli) in the cytosol. rhamnosyltransferase I (LPS core biosynthesis) (EC 2.4.1.-), no gene assigned.
- inner core oligosaccharide lipid A (E coli) + UDPglucose -> glucosyl-inner core oligosaccharide lipid A + proton + UDP in the cytosol. glucosyltransferase I (LPS core synthesis) (EC 2.4.1.-), encoded by ECEC4448_RS24380.
- glucosyl-inner core oligosaccharide lipid A + UDPglucose -> galactosyl-glucosyl-inner core oligosaccharide lipid A + proton + UDP in the cytosol. galactosyltransferase I (LPS core synthesis) (EC 2.4.1.-), no gene assigned.
- galactosyl-glucosyl-inner core oligosaccharide lipid A + UDPglucose -> glucosyl-galactosyl-glucosyl-inner core oligosaccharide lipid A + proton + UDP in the cytosol. glucosyltransferase II (LPS core synthesis) (EC 2.4.1.-), encoded by ECEC4448_RS24370.
- glucosyl-galactosyl-glucosyl-inner core oligosaccharide lipid A + UDPglucose -> glucosyl-glucosyl-galactosyl-glucosyl-inner core oligosaccharide lipid A + proton + UDP in the cytosol. glucosyltransferase III (LPS core synthesis) (EC 2.4.1.-), no gene assigned.
- ADP-L-glycero-D-manno-heptose + glucosyl-glucosyl-galactosyl-glucosyl-inner core oligosaccharide lipid A -> ADP + core oligosaccharide lipid A + proton in the cytosol. heptosyltransferase IV (LPS core synthesis) (EC 2.4.1.56), encoded by ECEC4448_RS24355.
- CMP-3-deoxy-D-manno-octulosonate + 2,3,23-Tetrakis(beta-hydroxymyristoyl)-D-glucosaminyl-1,6-beta-D-glucosamine 1,4-bisphosphate -> CMP + proton + KDO-lipid IV(A) in the cytosol. 3-deoxy-D-manno-octulosonic acid transferase (EC 2.4.99.12), no gene assigned.
- Sedoheptulose 7-phosphate <-> D-Glycero-D-manno-heptose 7-phosphate in the cytosol. sedoheptulose 7-phosphate isomerase (reversible) (EC 5.3.1.-), no gene assigned.
- ATP + D-Glycero-D-manno-heptose 7-phosphate -> ADP + D-Glycero-D-manno-heptose 1,7-bisphosphate + proton in the cytosol. D-glycero-D-manno-heptose 7-phosphate kinase (EC 2.7.1.167, 2.7.7.70), no gene assigned.
- D-Glycero-D-manno-heptose 1,7-bisphosphate + Water -> D-Glycero-D-manno-heptose 1-phosphate + hydrogenphosphate in the cytosol. D-glycero-D-manno-heptose 1,7-bisphosphate phosphatase (EC 3.1.3.82, 3.1.3.83), encoded by ECEC4448_RS01755 or WP_001302045.1.
- ATP + D-Glycero-D-manno-heptose 1-phosphate + proton -> ADP-D-glycero-D-manno-heptose + Diphosphate in the cytosol. D-glycero-D-manno-hepose 1-phosphate adenyltransferase (EC 2.7.1.167, 2.7.7.70), no gene assigned.
- ADP-D-glycero-D-manno-heptose -> ADP-L-glycero-D-manno-heptose in the cytosol. ADP-D-glycero-D-manno-heptose epimerase (EC 5.1.3.20), encoded by ECEC4448_RS24335 or (WP_001301833.1 or WP_072140345.1).
- dTDP-4-dehydro-6-deoxy-L-mannose(2-) + proton + Nicotinamide adenine dinucleotide phosphate - reduced <-> dTDP-L-rhamnose + Nicotinamide adenine dinucleotide phosphate in the cytosol. dTDP-4-dehydrorhamnose reductase, reversible (EC 1.1.1.133), no gene assigned.
- Water + UDP-3-O-(3-hydroxytetradecanoyl)-N-acetylglucosamine -> Acetate + UDP-3-O-(3-hydroxytetradecanoyl)-D-glucosamine in the cytosol. UDP-3-O-acetylglucosamine deacetylase (EC 3.5.1.108), encoded by ECEC4448_RS01235 or WP_000595482.1.
- (R)-3-Hydroxytetradecanoyl-[acyl-carrier protein] + UDP-3-O-(3-hydroxytetradecanoyl)-D-glucosamine -> acyl carrier protein + proton + UDP-2,3-bis(3-hydroxytetradecanoyl)glucosamine in the cytosol. UDP-3-O-(3-hydroxymyristoyl)glucosamine acyltransferase (EC 2.3.1.191), encoded by ECEC4448_RS01645.
- 2,3-Bis(3-hydroxytetradecanoyl)-beta-D-glucosaminyl 1-phosphate + UDP-2,3-bis(3-hydroxytetradecanoyl)glucosamine -> proton + Lipid A Disaccharide + UDP in the cytosol. Lipid A disaccaride synthase (EC 2.4.1.182), encoded by ECEC4448_RS01660 or WP_000139661.1.
- ATP + Lipid A Disaccharide -> ADP + proton + 2,3,23-Tetrakis(beta-hydroxymyristoyl)-D-glucosaminyl-1,6-beta-D-glucosamine 1,4-bisphosphate in the cytosol. Tetraacyldisaccharide 4kinase (EC 2.7.1.130), encoded by WP_000570541.1 or ECEC4448_RS06120.
- Water + UDP-2,3-bis(3-hydroxytetradecanoyl)glucosamine -> 2 proton + 2,3-Bis(3-hydroxytetradecanoyl)-beta-D-glucosaminyl 1-phosphate + UMP in the cytosol. UDP-sugar hydrolase (EC 3.6.1.45), encoded by ECEC4448_RS03820.

Genes: ECEC4448_RS24335, WP_001301833.1, WP_072140345.1, ECEC4448_RS13640, ECEC4448_RS08055, ECEC4448_RS00665, ECEC4448_RS17800, ECEC4448_RS24380, ECEC4448_RS24370, ECEC4448_RS01755, WP_001302045.1, ECEC4448_RS24375, ECEC4448_RS24365, ECEC4448_RS24345, ECEC4448_RS24340, ECEC4448_RS24385, ECEC4448_RS24355, WP_000011613.1, ECEC4448_RS06135, WP_000890958.1, ECEC4448_RS01625, WP_000922446.1, ECEC4448_RS10855, ECEC4448_RS22075, ECEC4448_RS09525, ECEC4448_RS01660, WP_000139661.1, WP_000570541.1, ECEC4448_RS06120, ECEC4448_RS01645, ECEC4448_RS01235, WP_000595482.1, ECEC4448_RS03820